Carbon fixation in photosynthetic organisms in Arabidopsis thaliana
Subsystem of AraRoot (ssbio/AraRoot), a genome-scale metabolic model of Arabidopsis thaliana. It holds 9 reactions and 4 genes.
The model file names no subsystems; reactions are grouped by the subsystem or pathway that their identifiers have in BiGG, VMH, KEGG or MetaCyc, so a group may be only a fragment of its pathway.

- Glyceraldehyde3-phosphate + D-fructose-6-phosphate => D-Xylulose5-phosphate + D-Erythrose4-phosphate in the cytosol. D-Fructose 6-phosphate:D-glyceraldehyde-3-phosphate glycolaldehyde, encoded by AT2G45290 or AT3G60750.
- D-Erythrose4-phosphate + Glycerone-phosphate => Sedoheptulose 1,7-bisphosphate in the cytosol. Sedoheptulose 1,7-bisphosphate D-glyceraldehyde-3-phosphate-lyase, no gene assigned.
- H2O + Sedoheptulose 1,7-bisphosphate => Phosphate + Sedoheptulose7-phosphate in the cytosol. Sedoheptulose 1,7-bisphosphate 1-phosphohydrolase, encoded by HCEF1 [AT3G54050].
- Glyceraldehyde3-phosphate + D-fructose-6-phosphate => D-Xylulose5-phosphate + D-Erythrose4-phosphate in the compartment p. D-Fructose 6-phosphate:D-glyceraldehyde-3-phosphate glycolaldehyde, encoded by AT2G45290 or AT3G60750.
- D-Erythrose4-phosphate + Glycerone-phosphate => Sedoheptulose 1,7-bisphosphate in the compartment p. Sedoheptulose 1,7-bisphosphate D-glyceraldehyde-3-phosphate-lyase, no gene assigned.
- H2O + Sedoheptulose 1,7-bisphosphate => Phosphate + Sedoheptulose7-phosphate in the compartment p. Sedoheptulose 1,7-bisphosphate 1-phosphohydrolase, encoded by HCEF1 [AT3G54050].
- D-Ribulose5-phosphate + ATP => D-Ribulose 1,5-bisphosphate + ADP in the cytosol. ATP:D-ribulose-5-phosphate 1-phosphotransferase, encoded by PRK [AT1G32060].
- D-Ribulose5-phosphate + ATP => D-Ribulose 1,5-bisphosphate + ADP in the compartment p. ATP:D-ribulose-5-phosphate 1-phosphotransferase, encoded by PRK [AT1G32060].
- H2O + CO2 + D-Ribulose 1,5-bisphosphate => 2 3-Phosphoglycerate in the compartment p. D-Ribulose 1,5-bisphosphate carboxy-lyase (dimerizing), no gene assigned.